heme degradation I in an organism or community that the file does not name
Subsystem of Mada106 (Talon-Jost/SynCom), a genome-scale metabolic model of an organism or community that the file does not name. It holds 20 reactions and 1 gene.

- UDPglucuronate + Estrone <=> UDP + Estrone glucuronide in the cytosol. UDPglucuronate beta-D-glucuronosyltransferase(acceptor-unspecific) (EC 2.4.1.17), encoded by gnl_DSMZ_unitig_0_quiver_consensus_2146818_2147885.
- 2 H+ + 2 UDPglucuronate + Bilirubin => 2 UDP + Bilirubin-bisglucuronoside in the cytosol. UDPglucuronate beta-D-glucuronosyltransferase(acceptor-unspecific) (EC 2.4.1.17), encoded by gnl_DSMZ_unitig_0_quiver_consensus_2146818_2147885.
- UDPglucuronate + Androsterone <=> UDP + Androsterone glucuronide in the cytosol. UDPglucuronate beta-D-glucuronosyltransferase(acceptor-unspecific) (EC 2.4.1.17), encoded by gnl_DSMZ_unitig_0_quiver_consensus_2146818_2147885.
- UDPglucuronate + Testosterone <=> UDP + Testosterone glucuronide in the cytosol. 17beta-hydroxysteroid UDP-glucuronosyltransferase (EC 2.4.1.17), encoded by gnl_DSMZ_unitig_0_quiver_consensus_2146818_2147885.
- H+ + UDPglucuronate + Tretin M => UDP + Retinoyl glucuronide in the cytosol. rxn02078 (EC 2.4.1.17), encoded by gnl_DSMZ_unitig_0_quiver_consensus_2146818_2147885.
- UDPglucuronate + Estradiol <=> UDP + Estradiol-17beta 3-glucuronide in the cytosol. UDPglucuronate beta-D-glucuronosyltransferase(acceptor-unspecific) (EC 2.4.1.17), encoded by gnl_DSMZ_unitig_0_quiver_consensus_2146818_2147885.
- UDPglucuronate + Etiocholan-3alpha-ol-17-one <=> UDP + Etiocholan-3alpha-ol-17-one 3-glucuronide in the cytosol. UDPglucuronate beta-D-glucuronosyltransferase(acceptor-unspecific) (EC 2.4.1.17), encoded by gnl_DSMZ_unitig_0_quiver_consensus_2146818_2147885.
- UDPglucuronate + 2-Methoxyestrone <=> UDP + 2-Methoxyestrone 3-glucuronide in the cytosol. UDPglucuronate beta-D-glucuronosyltransferase(acceptor-unspecific) (EC 2.4.1.17), encoded by gnl_DSMZ_unitig_0_quiver_consensus_2146818_2147885.
- UDPglucuronate + 2-Methoxyestradiol-17beta <=> UDP + 2-Methoxy-estradiol-17beta 3-glucuronide in the cytosol. UDPglucuronate beta-D-glucuronosyltransferase(acceptor-unspecific) (EC 2.4.1.17), encoded by gnl_DSMZ_unitig_0_quiver_consensus_2146818_2147885.
- UDPglucuronate + Estriol <=> UDP + 16-Glucuronide-estriol in the cytosol. UDPglucuronate beta-D-glucuronosyltransferase(acceptor-unspecific) (EC 2.4.1.17), encoded by gnl_DSMZ_unitig_0_quiver_consensus_2146818_2147885.
- UDPglucuronate + Trichloroethanol <=> UDP + Urochloralic acid in the cytosol. UDP-glucuronate beta-D-glucuronosyltransferase (EC 2.4.1.17), encoded by gnl_DSMZ_unitig_0_quiver_consensus_2146818_2147885.
- UDPglucuronate + SN-38 <=> UDP + SN-38G in the cytosol. rxn11787 (EC 2.4.1.17), encoded by gnl_DSMZ_unitig_0_quiver_consensus_2146818_2147885.
- UDPglucuronate + Codeine <=> UDP + Codeine-6-glucuronide in the cytosol. rxn11789 (EC 2.4.1.17), encoded by gnl_DSMZ_unitig_0_quiver_consensus_2146818_2147885.
- UDPglucuronate + Morphine <=> UDP + Morphine-3-glucuronide in the cytosol. rxn11790 (EC 2.4.1.17), encoded by gnl_DSMZ_unitig_0_quiver_consensus_2146818_2147885.
- UDPglucuronate + Morphine <=> UDP + Morphine-6-glucuronide in the cytosol. rxn11791 (EC 2.4.1.17), encoded by gnl_DSMZ_unitig_0_quiver_consensus_2146818_2147885.
- UDPglucuronate + ROH <=> UDP + Glucuronide in the cytosol. UDPglucuronate beta-D-glucuronosyltransferase (acceptor-unspecific) (EC 2.4.1.17), encoded by gnl_DSMZ_unitig_0_quiver_consensus_2146818_2147885.
- H2O + UDPglucuronate => UDP + Glucuronate in the cytosol. UDP-glucuronate glucuronohydrolase (EC 2.4.1.17), encoded by gnl_DSMZ_unitig_0_quiver_consensus_2146818_2147885.
- H2O + UDPglucuronate => UDP + beta-D-Glucuronic acid in the cytosol. UDP-glucuronate glucuronohydrolase (EC 2.4.1.17), encoded by gnl_DSMZ_unitig_0_quiver_consensus_2146818_2147885.
- UDPglucuronate + 4-(Methylnitrosamino)-1-(3-pyridyl)-1-butanol <=> UDP + 4-(Methylnitrosamino)-1-(3-pyridyl)-1-butanol glucuronide in the cytosol. R09426 (EC 2.4.1.17), encoded by gnl_DSMZ_unitig_0_quiver_consensus_2146818_2147885.
- H+ + UDPglucuronate + 4-(Methylnitrosamino)-1-(3-pyridyl)-1-butanol <=> UDP + NNAL-N-glucuronide in the cytosol. R09427 (EC 2.4.1.17), encoded by gnl_DSMZ_unitig_0_quiver_consensus_2146818_2147885.